halo_metacyc_kegg (Halo-GEM): 2-aminoethylphosphonate degradation I
Organism: an organism that the file does not name
3 reactions and 3 genes.

- (2-aminoethyl)phosphonate + pyruvate <=> phosphonoacetaldehyde + L-alanine in the system. 2-aminoethylphosphonate aminotransferase (EC 2.6.1.37), encoded by TD01GL003426.
- phosphonoacetaldehyde + H2O <=> acetaldehyde + H+ + phosphate in the system. phosphonoacetaldehyde hydrolase (EC 3.11.1.1), encoded by TD01GL003425.
- acetaldehyde + coenzyme A + NAD+ <=> acetyl-CoA + NADH + H+ in the system. acylating aldehyde dehydrogenase;acetaldehyde dehydrogenase;acetaldehyde dehydrogenase (acetylating);acetaldehyde dehydrogenase (acylating) (EC 1.2.1.10), encoded by TD01GL000435.

Genes: TD01GL003425, TD01GL000435, TD01GL003426